One subsystem of new_model_v2 (LewisLabUCSD/celegans_reconciliation), a genome-scale metabolic model of an organism or community that the file does not name: 3 reactions and 8 genes.

1. carbonate hydro-lyase (carbon-dioxide-forming)
   H2O + CO2 ⇌ H+ + Bicarbonate  (cytosol)
   Genes: ((T13C5.5 or Y116A8C.28) or R01E6.3 or (K05G3.3 or R173.1 or T28F2.3)) or (F54D8.4 or D1022.8)

2. carbonate hydro-lyase (carbon-dioxide-forming)
   CO2 + H2O ⇌ H+ + Bicarbonate  (mitochondrion)
   Genes: T13C5.5 or R01E6.3

3. carbonate hydro-lyase (carbon-dioxide-forming)
   CO2 + H2O ⇌ H+ + Bicarbonate  (extracellular space)
   Genes: R173.1

Genes: T13C5.5, Y116A8C.28, R01E6.3, K05G3.3, R173.1, T28F2.3, F54D8.4, D1022.8

Subsystem: Nitrogen metabolism